One subsystem of iJN1462 (nk17111025-hub/ATCC23270-GEM), a genome-scale metabolic model of Pseudomonas putida KT2440: 12 reactions and 5 genes.
The model file names no subsystems; reactions are grouped by the subsystem or pathway that their identifiers have in BiGG, VMH, KEGG or MetaCyc, so a group may be only a fragment of its pathway.

1. D Amino acid dehydrogenase tyr D
   FAD + H2O + D_Tyrosine -> 3 4 Hydroxyphenyl pyruvate + FADH2 + Ammonium  (cytosol)
   Genes: dadA-II or dadA-I or dauA

2. D Amino acid dehydrogenase val D
   FAD + H2O + D_Valine -> 3 Methyl 2 oxobutanoate + FADH2 + Ammonium  (cytosol)
   Genes: dadA-II or dadA-I or dauA

3. D Amino acid dehydrogenase arg D
   D_Arginine + FAD + H2O -> 2_Oxoarginine + FADH2 + Ammonium  (cytosol)
   Genes: dadA-II or dadA-I or dauA

4. D Amino acid dehydrogenase leu D
   FAD + H2O + D_Leucine -> 4 Methyl 2 oxopentanoate + FADH2 + Ammonium  (cytosol)
   Genes: dadA-II or dadA-I or dauA

5. D Amino acid dehydrogenase orn D
   FAD + H2O + D_Ornithine -> 5 Amino 2 oxopentanoate + FADH2 + Ammonium  (cytosol)
   Genes: dadA-II or dadA-I or dauA

6. D Amino acid dehydrogenase pro D
   FAD + D_Proline -> 1 Pyrroline 2 carboxylate + FADH2 + H  (cytosol)
   Genes: dadA-II or dadA-I or dauA

7. Delta1 piperideine 2 carboxylate reductase
   1 Pyrroline 2 carboxylate + 2 H + Nicotinamide adenine dinucleotide phosphate reduced -> NADP+ + L_Proline  (cytosol)
   Genes: dpkA

8. D Amino acid dehydrogenase ser D
   FAD + H2O + D_Serine -> FADH2 + Hydroxypyruvate + Ammonium  (cytosol)
   Genes: dadA-II or dadA-I

9. Asparagine racemase
   L_Asparagine <-> D_Asparagine  (cytosol)
   Genes: alr

10. Cysteine racemase
   L_Cysteine <-> D_Cysteine  (cytosol)
   Genes: alr

11. Methionine racemase
   L_Methionine <-> D_methionine  (cytosol)
   Genes: alr

12. D Amino acid dehydrogenase D met
   FAD + H2O + D_methionine -> 2 keto 4 methylthiobutyrate + FADH2 + Ammonium  (cytosol)
   Genes: dadA-II or dadA-I or dauA

Genes: dpkA, dadA-II, dadA-I, dauA, alr

Subsystem: Alternate Carbon and Nitrogen source, D Amino acids Metabolism